Metabolic pathways - Saccharolobus islandicus Y.G.57.14 (part 2 of 5)
KEGG pathway siy01100
Organism: Saccharolobus islandicus Y.G.57.14 (Prokaryotes > Archaea > Thermoproteota > Saccharolobus)
The steps and any description are KEGG's general ones. This genome's genes are matched to them by orthology.

## Glycine cleavage system (module M00621, complete in this genome)
4. From the substrate of step 2: Glycine + Tetrahydrofolate <=> Ammonia + 5,10-Methylenetetrahydrofolate. Glycine + Tetrahydrofolate + NAD+ <=> 5,10-Methylenetetrahydrofolate + Ammonia + CO2 + NADH + H+ (R01221, EC 1.4.1.27). Catalysed by glycine cleavage system P protein (glycine dehydrogenase) subunit 1: YG5714_1297; glycine cleavage system P protein (glycine dehydrogenase) subunit 2: YG5714_1298; dihydrolipoyl dehydrogenase: YG5714_0803, YG5714_1101, YG5714_2924; glycine cleavage system T protein (aminomethyltransferase): YG5714_1296; glycine cleavage system H protein: YG5714_1118, YG5714_1154, YG5714_1295.

## Leucine biosynthesis, 2-oxoisovalerate => 2-oxoisocaproate (module M00432, complete in this genome)
1. 3-Methyl-2-oxobutanoic acid + Acetyl-CoA <=> alpha-Isopropylmalate. alpha-Isopropylmalate + CoA <=> Acetyl-CoA + 3-Methyl-2-oxobutanoic acid + H2O (R01213, EC 2.3.3.13). Catalysed by 2-isopropylmalate synthase: YG5714_0204, YG5714_1230, YG5714_2124.
2. alpha-Isopropylmalate => (2R,3S)-3-Isopropylmalate. alpha-Isopropylmalate <=> 2-Isopropylmaleate + H2O (R03968, EC 4.2.1.33). Catalysed by 3-isopropylmalate/(R)-2-methylmalate dehydratase large subunit: YG5714_0262; 3-isopropylmalate/(R)-2-methylmalate dehydratase small subunit: YG5714_0261. Then: (2R,3S)-3-Isopropylmalate <=> 2-Isopropylmaleate + H2O (R04001, EC 4.2.1.33). Catalysed by 3-isopropylmalate/(R)-2-methylmalate dehydratase large subunit: YG5714_0262; 3-isopropylmalate/(R)-2-methylmalate dehydratase small subunit: YG5714_0261.
3. (2R,3S)-3-Isopropylmalate <=> 4-Methyl-2-oxopentanoate. (2R,3S)-3-Isopropylmalate + NAD+ <=> (2S)-2-Isopropyl-3-oxosuccinate + NADH + H+ (R04426, EC 1.1.1.85). Catalysed by 3-isopropylmalate dehydrogenase: YG5714_1412. Then: 4-Methyl-2-oxopentanoate + CO2 <=> (2S)-2-Isopropyl-3-oxosuccinate (R01652). Non-enzymatic.

## dTDP-L-Rha biosynthesis, Glc-1P => dTDP-L-Rha (module M00793, complete in this genome)
1. D-Glucose 1-phosphate <=> dTDP-glucose. dTTP + D-Glucose 1-phosphate <=> Diphosphate + dTDP-glucose (R02328, EC 2.7.7.24). Catalysed by glucose-1-phosphate thymidylyltransferase: YG5714_0572, YG5714_0665, YG5714_1840; UDP-N-acetylglucosamine diphosphorylase / glucose-1-phosphate thymidylyltransferase / UDP-N-acetylgalactosamine diphosphorylase / glucosamine-1-phosphate N-acetyltransferase / galactosamine-1-phosphate N-acetyltransferase: YG5714_1392.
2. dTDP-glucose <=> dTDP-4-oxo-6-deoxy-D-glucose. dTDP-glucose <=> dTDP-4-oxo-6-deoxy-D-glucose + H2O (R06513, EC 4.2.1.46). Catalysed by dTDP-glucose 4,6-dehydratase: YG5714_0571, YG5714_0664.
3. dTDP-4-oxo-6-deoxy-D-glucose <=> dTDP-4-dehydro-beta-L-rhamnose (R06514, EC 5.1.3.13). Catalysed by dTDP-4-dehydrorhamnose 3,5-epimerase: YG5714_0586, YG5714_0667.
4. dTDP-4-dehydro-beta-L-rhamnose <=> dTDP-L-rhamnose. dTDP-L-rhamnose + NADP+ <=> dTDP-4-dehydro-beta-L-rhamnose + NADPH + H+ (R02777, EC 1.1.1.133). Catalysed by dTDP-4-dehydrorhamnose reductase: YG5714_0573, YG5714_0666, YG5714_2957.

## C10-C20 isoprenoid biosynthesis, bacteria (module M00364, complete in this genome)
1. Dimethylallyl diphosphate + Isopentenyl diphosphate <=> Geranyl diphosphate. Dimethylallyl diphosphate + Isopentenyl diphosphate <=> Diphosphate + Geranyl diphosphate (R01658, EC 2.5.1.1). Catalysed by geranylgeranyl diphosphate synthase, type I: YG5714_2184.
2. Geranyl diphosphate + Isopentenyl diphosphate <=> trans,trans-Farnesyl diphosphate. Geranyl diphosphate + Isopentenyl diphosphate <=> Diphosphate + trans,trans-Farnesyl diphosphate (R02003, EC 2.5.1.10). Catalysed by geranylgeranyl diphosphate synthase, type I: YG5714_2184.
3. trans,trans-Farnesyl diphosphate + Isopentenyl diphosphate <=> Geranylgeranyl diphosphate. trans,trans-Farnesyl diphosphate + Isopentenyl diphosphate <=> Diphosphate + Geranylgeranyl diphosphate (R02061, EC 2.5.1.29). Catalysed by geranylgeranyl diphosphate synthase, type I: YG5714_2184.

## Pentose phosphate pathway, archaea, fructose-6P => ribose-5P (module M00580, complete in this genome)
1. D-Fructose 6-phosphate <=> D-arabino-Hex-3-ulose 6-phosphate. D-arabino-Hex-3-ulose 6-phosphate <=> D-Fructose 6-phosphate (R05339, EC 5.3.1.27). Catalysed by 6-phospho-3-hexuloisomerase: YG5714_2110.
2. D-arabino-Hex-3-ulose 6-phosphate <=> D-Ribulose 5-phosphate. D-Ribulose 5-phosphate + Formaldehyde <=> D-arabino-Hex-3-ulose 6-phosphate (R05338, EC 4.1.2.43). Catalysed by 3-hexulose-6-phosphate synthase: YG5714_2053.
3. D-Ribulose 5-phosphate <=> D-Ribose 5-phosphate. D-Ribose 5-phosphate <=> D-Ribulose 5-phosphate (R01056, EC 5.3.1.6). Catalysed by ribose 5-phosphate isomerase A: YG5714_1229.

## Pyruvate oxidation, pyruvate => acetyl-CoA (module M00307, complete in this genome)
1. Pyruvate + Thiamin diphosphate => 2-(alpha-Hydroxyethyl)thiamine diphosphate. Pyruvate + Thiamin diphosphate <=> 2-(alpha-Hydroxyethyl)thiamine diphosphate + CO2 (R00014, EC 2.2.1.6). Catalysed by acetolactate synthase I/II/III large subunit: YG5714_0387, YG5714_1557, YG5714_2277.
2. 2-(alpha-Hydroxyethyl)thiamine diphosphate + Enzyme N6-(lipoyl)lysine => [Dihydrolipoyllysine-residue acetyltransferase] S-acetyldihydrolipoyllysine + Thiamin diphosphate. Reaction R03270. No gene is listed for this step.
3. [Dihydrolipoyllysine-residue acetyltransferase] S-acetyldihydrolipoyllysine => Acetyl-CoA + Enzyme N6-(dihydrolipoyl)lysine. Acetyl-CoA + Enzyme N6-(dihydrolipoyl)lysine <=> CoA + [Dihydrolipoyllysine-residue acetyltransferase] S-acetyldihydrolipoyllysine (R02569, EC 2.3.1.12). Catalysed by pyruvate dehydrogenase E2 component (dihydrolipoyllysine-residue acetyltransferase): YG5714_0799.
- Alternative to steps 1-3: Pyruvate <=> Acetyl-CoA. Pyruvate + CoA + NAD+ <=> Acetyl-CoA + CO2 + NADH + H+ (R00209, EC 1.2.1.104). Catalysed by dihydrolipoyl dehydrogenase: YG5714_0803, YG5714_1101, YG5714_2924; pyruvate dehydrogenase E2 component (dihydrolipoyllysine-residue acetyltransferase): YG5714_0799. Alternatively: 2 Reduced ferredoxin + Acetyl-CoA + CO2 + 2 H+ <=> 2 Oxidized ferredoxin + Pyruvate + CoA (R01196, EC 1.2.7.1, 1.2.7.11). Catalysed by pyruvate ferredoxin oxidoreductase alpha subunit: YG5714_0361, YG5714_2730; pyruvate ferredoxin oxidoreductase beta subunit: YG5714_0362, YG5714_0373, YG5714_2731; pyruvate ferredoxin oxidoreductase delta subunit: YG5714_0360, YG5714_0375, YG5714_2729; pyruvate ferredoxin oxidoreductase gamma subunit: YG5714_0376, YG5714_2728; 2-oxoglutarate/2-oxoacid ferredoxin oxidoreductase subunit alpha: YG5714_2645; 2-oxoglutarate/2-oxoacid ferredoxin oxidoreductase subunit beta: YG5714_2644.
4. Enzyme N6-(dihydrolipoyl)lysine <=> Enzyme N6-(lipoyl)lysine. Reaction R07618 (YG5714_0803, YG5714_1101, YG5714_2924), as in step 6 of module M00009.

## Arginine biosynthesis, ornithine => arginine (module M00844, complete in this genome)
1. Carbamoyl phosphate + L-Ornithine <=> L-Citrulline. Carbamoyl phosphate + L-Ornithine <=> Orthophosphate + L-Citrulline (R01398, EC 2.1.3.3). Catalysed by ornithine carbamoyltransferase: YG5714_1339.
2. L-Citrulline + L-Aspartate <=> N-(L-Arginino)succinate. ATP + L-Citrulline + L-Aspartate <=> AMP + Diphosphate + N-(L-Arginino)succinate (R01954, EC 6.3.4.5). Catalysed by argininosuccinate synthase: YG5714_1500.
3. N-(L-Arginino)succinate <=> L-Arginine + Fumarate. N-(L-Arginino)succinate <=> Fumarate + L-Arginine (R01086, EC 4.3.2.1). Catalysed by argininosuccinate lyase: YG5714_1499.

## UDP-GlcNAc biosynthesis, prokaryotes, Fru-6P => UDP-GlcNAc (module M00909, complete in this genome)
1. D-Fructose 6-phosphate <=> D-Glucosamine 6-phosphate. L-Glutamine + D-Fructose 6-phosphate <=> L-Glutamate + D-Glucosamine 6-phosphate (R00768, EC 2.6.1.16). Catalysed by glutamine---fructose-6-phosphate transaminase (isomerizing): YG5714_0450, YG5714_1839.
2. D-Glucosamine 6-phosphate <=> alpha-D-Glucosamine 1-phosphate. Reaction R02060. No gene is listed for this step.
3. alpha-D-Glucosamine 1-phosphate <=> N-Acetyl-alpha-D-glucosamine 1-phosphate. Acetyl-CoA + alpha-D-Glucosamine 1-phosphate <=> CoA + N-Acetyl-alpha-D-glucosamine 1-phosphate (R05332, EC 2.3.1.157). Catalysed by UDP-N-acetylglucosamine diphosphorylase / glucose-1-phosphate thymidylyltransferase / UDP-N-acetylgalactosamine diphosphorylase / glucosamine-1-phosphate N-acetyltransferase / galactosamine-1-phosphate N-acetyltransferase: YG5714_1392.
4. N-Acetyl-alpha-D-glucosamine 1-phosphate <=> UDP-N-acetyl-alpha-D-glucosamine. UTP + N-Acetyl-alpha-D-glucosamine 1-phosphate <=> Diphosphate + UDP-N-acetyl-alpha-D-glucosamine (R00416, EC 2.7.7.23). Catalysed by UDP-N-acetylglucosamine diphosphorylase / glucose-1-phosphate thymidylyltransferase / UDP-N-acetylgalactosamine diphosphorylase / glucosamine-1-phosphate N-acetyltransferase / galactosamine-1-phosphate N-acetyltransferase: YG5714_1392.

## UDP-GalNAc biosynthesis, Fru-6P => UDP-GalNAc (module M01002, complete in this genome)
1. D-Fructose 6-phosphate <=> D-Glucosamine 6-phosphate. Reaction R00768 (YG5714_0450, YG5714_1839), as in step 1 of module M00909.
2. D-Glucosamine 6-phosphate <=> D-Galactosamine 6-phosphate. Reaction R12220. No gene is listed for this step.
3. D-Galactosamine 6-phosphate <=> alpha-D-Galactosamine 1-phosphate. Reaction R12221. No gene is listed for this step.
4. alpha-D-Galactosamine 1-phosphate <=> N-Acetyl-alpha-D-galactosamine 1-phosphate. Acetyl-CoA + alpha-D-Galactosamine 1-phosphate <=> CoA + N-Acetyl-alpha-D-galactosamine 1-phosphate (R12242, EC 2.3.1.276). Catalysed by UDP-N-acetylglucosamine diphosphorylase / glucose-1-phosphate thymidylyltransferase / UDP-N-acetylgalactosamine diphosphorylase / glucosamine-1-phosphate N-acetyltransferase / galactosamine-1-phosphate N-acetyltransferase: YG5714_1392.
5. N-Acetyl-alpha-D-galactosamine 1-phosphate <=> UDP-N-acetyl-D-galactosamine. UTP + N-Acetyl-alpha-D-galactosamine 1-phosphate <=> Diphosphate + UDP-N-acetyl-D-galactosamine (R10183, EC 2.7.7.83). Catalysed by UDP-N-acetylglucosamine diphosphorylase / glucose-1-phosphate thymidylyltransferase / UDP-N-acetylgalactosamine diphosphorylase / glucosamine-1-phosphate N-acetyltransferase / galactosamine-1-phosphate N-acetyltransferase: YG5714_1392.

## GDP-Man biosynthesis, Fru-6P => GDP-Man (module M01000, complete in this genome)
1. D-Fructose 6-phosphate <=> D-Mannose 6-phosphate. D-Mannose 6-phosphate <=> D-Fructose 6-phosphate (R00772, EC 5.3.1.8). Catalysed by glucose/mannose-6-phosphate isomerase: YG5714_0094.
2. D-Mannose 6-phosphate <=> D-Mannose 1-phosphate (R01818, EC 5.4.2.8). Catalysed by phosphomannomutase / phosphoglucomutase: YG5714_2049.
3. D-Mannose 1-phosphate <=> GDP-mannose. GTP + D-Mannose 1-phosphate <=> Diphosphate + GDP-mannose (R00885, EC 2.7.7.13). Catalysed by mannose-1-phosphate guanylyltransferase: YG5714_1901.

## beta-Oxidation (module M00087, partly present)
1. Palmitoyl-CoA <=> trans-Hexadec-2-enoyl-CoA. Palmitoyl-CoA + FAD <=> trans-Hexadec-2-enoyl-CoA + FADH2 (R01279, EC 1.3.8.7). Catalysed by acyl-CoA dehydrogenase: YG5714_2354.
2. trans-Hexadec-2-enoyl-CoA <=> (S)-3-Hydroxyhexadecanoyl-CoA. (S)-3-Hydroxyhexadecanoyl-CoA <=> trans-Hexadec-2-enoyl-CoA + H2O (R04738, EC 4.2.1.17). Catalysed by enoyl-CoA hydratase: YG5714_2864.
3. (S)-3-Hydroxyhexadecanoyl-CoA <=> 3-Oxopalmitoyl-CoA. Reaction R04737. No gene is listed for this step.
4. 3-Oxopalmitoyl-CoA <=> Tetradecanoyl-CoA + Acetyl-CoA. Tetradecanoyl-CoA + Acetyl-CoA <=> CoA + 3-Oxopalmitoyl-CoA (R03991, EC 2.3.1.16). Catalysed by acetyl-CoA acyltransferase: YG5714_0290.
5. Tetradecanoyl-CoA <=> trans-Tetradec-2-enoyl-CoA. Tetradecanoyl-CoA + FAD <=> trans-Tetradec-2-enoyl-CoA + FADH2 (R03990, EC 1.3.8.7). Catalysed by acyl-CoA dehydrogenase: YG5714_2354.
6. trans-Tetradec-2-enoyl-CoA <=> (S)-3-Hydroxytetradecanoyl-CoA. (S)-3-Hydroxytetradecanoyl-CoA <=> trans-Tetradec-2-enoyl-CoA + H2O (R04740, EC 4.2.1.17). Catalysed by enoyl-CoA hydratase: YG5714_2864.
7. (S)-3-Hydroxytetradecanoyl-CoA <=> 3-Oxotetradecanoyl-CoA. Reaction R04739. No gene is listed for this step.
8. 3-Oxotetradecanoyl-CoA <=> Lauroyl-CoA + Acetyl-CoA. Lauroyl-CoA + Acetyl-CoA <=> CoA + 3-Oxotetradecanoyl-CoA (R03858, EC 2.3.1.16). Catalysed by acetyl-CoA acyltransferase: YG5714_0290.
9. Lauroyl-CoA <=> 2-trans-Dodecenoyl-CoA. Lauroyl-CoA + FAD <=> 2-trans-Dodecenoyl-CoA + FADH2 (R03857, EC 1.3.8.7). Catalysed by acyl-CoA dehydrogenase: YG5714_2354.
10. 2-trans-Dodecenoyl-CoA <=> (S)-3-Hydroxydodecanoyl-CoA. (S)-3-Hydroxydodecanoyl-CoA <=> 2-trans-Dodecenoyl-CoA + H2O (R04170, EC 4.2.1.17). Catalysed by enoyl-CoA hydratase: YG5714_2864.
11. (S)-3-Hydroxydodecanoyl-CoA <=> 3-Oxododecanoyl-CoA. Reaction R04741. No gene is listed for this step.
12. 3-Oxododecanoyl-CoA <=> Decanoyl-CoA + Acetyl-CoA. Decanoyl-CoA + Acetyl-CoA <=> CoA + 3-Oxododecanoyl-CoA (R04742, EC 2.3.1.16). Catalysed by acetyl-CoA acyltransferase: YG5714_0290.
13. Decanoyl-CoA <=> trans-Dec-2-enoyl-CoA. Decanoyl-CoA + FAD <=> trans-Dec-2-enoyl-CoA + FADH2 (R04754, EC 1.3.8.7). Catalysed by acyl-CoA dehydrogenase: YG5714_2354.
14. trans-Dec-2-enoyl-CoA <=> (S)-Hydroxydecanoyl-CoA. (S)-Hydroxydecanoyl-CoA <=> trans-Dec-2-enoyl-CoA + H2O (R04744, EC 4.2.1.17). Catalysed by enoyl-CoA hydratase: YG5714_2864.
15. (S)-Hydroxydecanoyl-CoA <=> 3-Oxodecanoyl-CoA. Reaction R04743. No gene is listed for this step.
16. 3-Oxodecanoyl-CoA <=> Octanoyl-CoA + Acetyl-CoA. Octanoyl-CoA + Acetyl-CoA <=> CoA + 3-Oxodecanoyl-CoA (R03778, EC 2.3.1.16). Catalysed by acetyl-CoA acyltransferase: YG5714_0290.
17. Octanoyl-CoA <=> trans-Oct-2-enoyl-CoA. Octanoyl-CoA + FAD <=> trans-Oct-2-enoyl-CoA + FADH2 (R03777, EC 1.3.8.7). Catalysed by acyl-CoA dehydrogenase: YG5714_2354.
18. trans-Oct-2-enoyl-CoA <=> (S)-3-Hydroxyoctanoyl-CoA. (S)-3-Hydroxyoctanoyl-CoA <=> trans-Oct-2-enoyl-CoA + H2O (R04746, EC 4.2.1.17). Catalysed by enoyl-CoA hydratase: YG5714_2864.
19. (S)-3-Hydroxyoctanoyl-CoA <=> 3-Oxooctanoyl-CoA. Reaction R04745. No gene is listed for this step.
20. 3-Oxooctanoyl-CoA <=> Hexanoyl-CoA + Acetyl-CoA. Hexanoyl-CoA + Acetyl-CoA <=> CoA + 3-Oxooctanoyl-CoA (R04747, EC 2.3.1.16). Catalysed by acetyl-CoA acyltransferase: YG5714_0290.
21. Hexanoyl-CoA <=> trans-Hex-2-enoyl-CoA. Hexanoyl-CoA + FAD <=> trans-Hex-2-enoyl-CoA + FADH2 (R04751, EC 1.3.8.7). Catalysed by acyl-CoA dehydrogenase: YG5714_2354.
22. trans-Hex-2-enoyl-CoA <=> (S)-Hydroxyhexanoyl-CoA. (S)-Hydroxyhexanoyl-CoA <=> trans-Hex-2-enoyl-CoA + H2O (R04749, EC 4.2.1.17). Catalysed by enoyl-CoA hydratase: YG5714_2864.
23. (S)-Hydroxyhexanoyl-CoA <=> 3-Oxohexanoyl-CoA. Reaction R04748. No gene is listed for this step.
24. 3-Oxohexanoyl-CoA <=> Butanoyl-CoA + Acetyl-CoA. Acetyl-CoA + Butanoyl-CoA <=> CoA + 3-Oxohexanoyl-CoA (R01177, EC 2.3.1.16, 2.3.1.9). Catalysed by acetyl-CoA C-acetyltransferase: YG5714_0177, YG5714_0817, YG5714_1016, YG5714_1017, YG5714_1590, YG5714_2586, YG5714_2791, YG5714_2863; acetyl-CoA acyltransferase: YG5714_0290.
25. Butanoyl-CoA <=> Crotonoyl-CoA. Butanoyl-CoA + FAD <=> FADH2 + Crotonoyl-CoA (R01175, EC 1.3.8.7). Catalysed by acyl-CoA dehydrogenase: YG5714_2354.
26. Crotonoyl-CoA <=> (S)-3-Hydroxybutanoyl-CoA. Reaction R03026 (YG5714_2864, YG5714_0307, YG5714_0806, YG5714_2501, YG5714_2588), as in step 14 of module M00375.
27. (S)-3-Hydroxybutanoyl-CoA <=> Acetoacetyl-CoA. Reaction R01975 (YG5714_0307, YG5714_0806, YG5714_2501, YG5714_2588), as in step 15 of module M00375.
28. Acetoacetyl-CoA <=> Acetyl-CoA. Reaction R00238 (YG5714_0177, YG5714_0817, YG5714_1016, YG5714_1017, YG5714_1590, YG5714_2586, YG5714_2791, YG5714_2863, YG5714_0290), as in step 16 of module M00375.

## Dicarboxylate-hydroxybutyrate cycle (module M00374, partly present)
1. Acetyl-CoA <=> Pyruvate. Reaction R01196 (YG5714_0361, YG5714_2730, YG5714_0362, YG5714_0373, YG5714_2731, YG5714_0360, YG5714_0375, YG5714_2729, YG5714_0376, YG5714_2728, YG5714_2645, YG5714_2644), as in the alternative to steps 1-3 of module M00307.
2. Pyruvate <=> Phosphoenolpyruvate. ATP + Pyruvate + H2O <=> AMP + Phosphoenolpyruvate + Orthophosphate (R00199, EC 2.7.9.2). Catalysed by pyruvate, water dikinase: YG5714_1330.
3. Phosphoenolpyruvate <=> Oxaloacetate. Orthophosphate + Oxaloacetate <=> H2O + Phosphoenolpyruvate + CO2 (R00345, EC 4.1.1.31). Catalysed by phosphoenolpyruvate carboxylase: YG5714_0069.
4. Oxaloacetate <=> (S)-Malate. Reaction R00342 (YG5714_2905), as in step 10 of module M00009.
5. (S)-Malate <=> Fumarate. Reaction R01082 (YG5714_1142), as in step 9 of module M00009.
6. Fumarate <=> Succinate. Reaction R02164 (YG5714_0159, YG5714_0160, YG5714_0161, YG5714_0162), as in step 8 of module M00009.
7. Succinate <=> Succinyl-CoA. Reaction R00405 (YG5714_0277, YG5714_0278), as in step 7 of module M00009.
8. Succinyl-CoA <=> Succinate semialdehyde. Reaction R09280 (YG5714_2976, YG5714_1027), as in step 10 of module M00375.
9. Succinate semialdehyde <=> 4-Hydroxybutanoic acid. Reaction R09281 (YG5714_1723), as in step 11 of module M00375.
10. 4-Hydroxybutanoic acid <=> 4-Hydroxybutyryl-CoA. Reaction R09279 (YG5714_0492), as in step 12 of module M00375.
11. 4-Hydroxybutyryl-CoA <=> Crotonoyl-CoA. Reaction R10782 (YG5714_0299, YG5714_2751), as in step 13 of module M00375.
12. Crotonoyl-CoA <=> (S)-3-Hydroxybutanoyl-CoA. Reaction R03026 (YG5714_2864, YG5714_0307, YG5714_0806, YG5714_2501, YG5714_2588), as in step 14 of module M00375.
13. (S)-3-Hydroxybutanoyl-CoA <=> Acetoacetyl-CoA. Reaction R01975 (YG5714_0307, YG5714_0806, YG5714_2501, YG5714_2588), as in step 15 of module M00375.
14. Acetoacetyl-CoA <=> Acetyl-CoA. Reaction R00238 (YG5714_0177, YG5714_0817, YG5714_1016, YG5714_1017, YG5714_1590, YG5714_2586, YG5714_2791, YG5714_2863, YG5714_0290), as in step 16 of module M00375.

## Cobalamin biosynthesis, anaerobic, uroporphyrinogen III => sirohydrochlorin => cobyrinate a,c-diamide (module M00924, partly present)
1. Uroporphyrinogen III <=> Precorrin 2. 2 S-Adenosyl-L-methionine + Uroporphyrinogen III <=> 2 S-Adenosyl-L-homocysteine + Precorrin 2 (R03194, EC 2.1.1.107). Catalysed by uroporphyrin-III C-methyltransferase: YG5714_0229, YG5714_2566.
2. Precorrin 2 <=> Sirohydrochlorin. Precorrin 2 + NAD+ <=> Sirohydrochlorin + NADH + H+ (R03947, EC 1.3.1.76). Catalysed by precorrin-2 dehydrogenase: YG5714_2078.
3. Sirohydrochlorin <=> Cobalt-sirohydrochlorin. Sirohydrochlorin + Cobalt ion <=> Cobalt-sirohydrochlorin + 2 H+ (R05807, EC 4.99.1.3). Catalysed by sirohydrochlorin cobaltochelatase: YG5714_1810.
4. Cobalt-sirohydrochlorin <=> Cobalt-factor III. Cobalt-sirohydrochlorin + S-Adenosyl-L-methionine <=> Cobalt-factor III + S-Adenosyl-L-homocysteine (R05808, EC 2.1.1.151). Catalysed by precorrin-2/cobalt-factor-2 C20-methyltransferase: YG5714_0111.
5. Cobalt-factor III <=> Cobalt-precorrin 4. S-Adenosyl-L-methionine + Cobalt-factor III + Reduced acceptor <=> S-Adenosyl-L-homocysteine + Cobalt-precorrin 4 + Acceptor (R11580, EC 2.1.1.272). Catalysed by precorrin-3B C17-methyltransferase / cobalt-factor III methyltransferase: YG5714_0114.
6. Cobalt-precorrin 4 <=> Cobalt-precorrin 5A. Cobalt-precorrin 4 + S-Adenosyl-L-methionine <=> Cobalt-precorrin 5A + S-Adenosyl-L-homocysteine (R05810, EC 2.1.1.271). Catalysed by precorrin-4/cobalt-precorrin-4 C11-methyltransferase: YG5714_0110.
7. Cobalt-precorrin 5A <=> Cobalt-precorrin 5B. Cobalt-precorrin 5A + H2O <=> Cobalt-precorrin 5B + Acetaldehyde (R07772, EC 3.7.1.12). Catalysed by cobalt-precorrin 5A hydrolase: YG5714_0109, YG5714_2121.
8. Cobalt-precorrin 5B <=> Cobalt-precorrin 6. Cobalt-precorrin 5B + S-Adenosyl-L-methionine <=> Cobalt-precorrin 6 + S-Adenosyl-L-homocysteine (R07773, EC 2.1.1.195). Catalysed by cobalt-precorrin-5B (C1)-methyltransferase: YG5714_0113.
9. Cobalt-precorrin 6 <=> Cobalt-dihydro-precorrin 6. Reaction R05812. No gene is listed for this step.
10. Cobalt-dihydro-precorrin 6 <=> Cobalt-precorrin 7. Cobalt-dihydro-precorrin 6 + S-Adenosyl-L-methionine <=> Cobalt-precorrin 7 + S-Adenosyl-L-homocysteine + CO2 (R07774, EC 2.1.1.196). Catalysed by cobalt-precorrin-6B (C15)-methyltransferase: YG5714_0112.
11. Cobalt-precorrin 7 <=> Cobalt-precorrin 8. Cobalt-precorrin 7 + S-Adenosyl-L-methionine <=> Cobalt-precorrin 8 + S-Adenosyl-L-homocysteine (R07775, EC 2.1.1.289). Catalysed by cobalt-precorrin-7 (C5)-methyltransferase: YG5714_0108.
12. Cobalt-precorrin 8 <=> Cobyrinate (R05814, EC 5.4.99.60). Catalysed by precorrin-8X/cobalt-precorrin-8 methylmutase: YG5714_0115.
13. Cobyrinate <=> Cob(II)yrinate a,c diamide. Cobyrinate + 2 L-Glutamine + 2 ATP + 2 H2O <=> Cob(II)yrinate a,c diamide + 2 L-Glutamate + 2 ADP + 2 Orthophosphate (R05815, EC 6.3.5.11). Catalysed by cobyrinic acid a,c-diamide synthase: YG5714_1815.

## De novo purine biosynthesis, PRPP + glutamine => IMP (module M00048, partly present)
1. 5-Phospho-alpha-D-ribose 1-diphosphate + L-Glutamine <=> 5-Phosphoribosylamine. 5-Phosphoribosylamine + Diphosphate + L-Glutamate <=> L-Glutamine + 5-Phospho-alpha-D-ribose 1-diphosphate + H2O (R01072, EC 2.4.2.14). Catalysed by amidophosphoribosyltransferase: YG5714_1505, YG5714_1506.
2. 5-Phosphoribosylamine <=> 5'-Phosphoribosylglycinamide. ATP + 5-Phosphoribosylamine + Glycine <=> ADP + Orthophosphate + 5'-Phosphoribosylglycinamide (R04144, EC 6.3.4.13). Catalysed by phosphoribosylamine---glycine ligase: YG5714_1504.
3. 5'-Phosphoribosylglycinamide <=> 5'-Phosphoribosyl-N-formylglycinamide. Formate + ATP + 5'-Phosphoribosylglycinamide <=> ADP + Orthophosphate + 5'-Phosphoribosyl-N-formylglycinamide (R06974, EC 6.3.1.21). Catalysed by phosphoribosylglycinamide formyltransferase 2: YG5714_2216.
4. 5'-Phosphoribosyl-N-formylglycinamide <=> 2-(Formamido)-N1-(5'-phosphoribosyl)acetamidine. ATP + 5'-Phosphoribosyl-N-formylglycinamide + L-Glutamine + H2O <=> ADP + Orthophosphate + 2-(Formamido)-N1-(5'-phosphoribosyl)acetamidine + L-Glutamate (R04463, EC 6.3.5.3). Catalysed by phosphoribosylformylglycinamidine synthase subunit PurS: YG5714_1509; phosphoribosylformylglycinamidine synthase subunit PurQ / glutaminase: YG5714_1508; phosphoribosylformylglycinamidine synthase subunit PurL: YG5714_1507.
5. 2-(Formamido)-N1-(5'-phosphoribosyl)acetamidine <=> Aminoimidazole ribotide. ATP + 2-(Formamido)-N1-(5'-phosphoribosyl)acetamidine <=> ADP + Orthophosphate + Aminoimidazole ribotide (R04208, EC 6.3.3.1). Catalysed by phosphoribosylformylglycinamidine cyclo-ligase: YG5714_1503.
6. Aminoimidazole ribotide <=> 5-Carboxyamino-1-(5-phospho-D-ribosyl)imidazole. ATP + Aminoimidazole ribotide + HCO3- <=> ADP + Orthophosphate + 5-Carboxyamino-1-(5-phospho-D-ribosyl)imidazole (R07404, EC 6.3.4.18). Catalysed by 5-(carboxyamino)imidazole ribonucleotide synthase: YG5714_1149.
7. 5-Carboxyamino-1-(5-phospho-D-ribosyl)imidazole <=> 1-(5-Phospho-D-ribosyl)-5-amino-4-imidazolecarboxylate (R07405, EC 5.4.99.18). Catalysed by 5-(carboxyamino)imidazole ribonucleotide mutase: YG5714_1150.
8. 1-(5-Phospho-D-ribosyl)-5-amino-4-imidazolecarboxylate <=> 1-(5'-Phosphoribosyl)-5-amino-4-(N-succinocarboxamide)-imidazole. ATP + 1-(5-Phospho-D-ribosyl)-5-amino-4-imidazolecarboxylate + L-Aspartate <=> ADP + Orthophosphate + 1-(5'-Phosphoribosyl)-5-amino-4-(N-succinocarboxamide)-imidazole (R04591, EC 6.3.2.6). Catalysed by phosphoribosylaminoimidazole-succinocarboxamide synthase: YG5714_1510.
9. 1-(5'-Phosphoribosyl)-5-amino-4-(N-succinocarboxamide)-imidazole <=> 1-(5'-Phosphoribosyl)-5-amino-4-imidazolecarboxamide. 1-(5'-Phosphoribosyl)-5-amino-4-(N-succinocarboxamide)-imidazole <=> Fumarate + 1-(5'-Phosphoribosyl)-5-amino-4-imidazolecarboxamide (R04559, EC 4.3.2.2). Catalysed by adenylosuccinate lyase: YG5714_1975.
10. 1-(5'-Phosphoribosyl)-5-amino-4-imidazolecarboxamide <=> 1-(5'-Phosphoribosyl)-5-formamido-4-imidazolecarboxamide. Formate + ATP + 1-(5'-Phosphoribosyl)-5-amino-4-imidazolecarboxamide <=> ADP + Orthophosphate + 1-(5'-Phosphoribosyl)-5-formamido-4-imidazolecarboxamide (R06975, EC 6.3.4.23). Catalysed by 5-formaminoimidazole-4-carboxamide-1-(beta)-D-ribofuranosyl 5'-monophosphate synthetase: YG5714_1973, YG5714_1974.
11. 1-(5'-Phosphoribosyl)-5-formamido-4-imidazolecarboxamide <=> IMP. Reaction R01127. No gene is listed for this step.

## Valine/isoleucine biosynthesis, pyruvate => valine / 2-oxobutanoate => isoleucine (module M00019, partly present)
1. Pyruvate <=> (S)-2-Acetolactate. (S)-2-Acetolactate + CO2 <=> 2 Pyruvate (R00226, EC 2.2.1.6). Catalysed by acetolactate synthase I/II/III large subunit: YG5714_0387, YG5714_1557, YG5714_2277.
2. (S)-2-Acetolactate <=> 3-Hydroxy-3-methyl-2-oxobutanoic acid (R05071, EC 1.1.1.86). Catalysed by ketol-acid reductoisomerase: YG5714_0707, YG5714_1559.
3. 3-Hydroxy-3-methyl-2-oxobutanoic acid => (R)-2,3-Dihydroxy-3-methylbutanoate. (R)-2,3-Dihydroxy-3-methylbutanoate + NADP+ <=> 3-Hydroxy-3-methyl-2-oxobutanoic acid + NADPH + H+ (R04440, EC 1.1.1.86). Catalysed by ketol-acid reductoisomerase: YG5714_0707, YG5714_1559.
- Alternative to steps 2-3: (S)-2-Acetolactate => (R)-2,3-Dihydroxy-3-methylbutanoate. (R)-2,3-Dihydroxy-3-methylbutanoate + NADP+ <=> (S)-2-Acetolactate + NADPH + H+ (R04439, EC 1.1.1.86). Catalysed by ketol-acid reductoisomerase: YG5714_0707, YG5714_1559.
4. (R)-2,3-Dihydroxy-3-methylbutanoate <=> 3-Methyl-2-oxobutanoic acid. (R)-2,3-Dihydroxy-3-methylbutanoate <=> 3-Methyl-2-oxobutanoic acid + H2O (R04441, EC 4.2.1.9). Catalysed by dihydroxy-acid dehydratase: YG5714_2395.
5. 3-Methyl-2-oxobutanoic acid <=> L-Valine. Reaction R01214. No gene is listed for this step.
6. New starting compound: 2-Oxobutanoate <=> (S)-2-Aceto-2-hydroxybutanoate. Pyruvate + 2-Oxobutanoate <=> (S)-2-Aceto-2-hydroxybutanoate + CO2 (R08648, EC 2.2.1.6). Catalysed by acetolactate synthase I/II/III large subunit: YG5714_0387, YG5714_1557, YG5714_2277.
7. (S)-2-Aceto-2-hydroxybutanoate <=> (R)-3-Hydroxy-3-methyl-2-oxopentanoate (R05069, EC 1.1.1.86). Catalysed by ketol-acid reductoisomerase: YG5714_0707, YG5714_1559.
8. (R)-3-Hydroxy-3-methyl-2-oxopentanoate => (R)-2,3-Dihydroxy-3-methylpentanoate. (R)-2,3-Dihydroxy-3-methylpentanoate + NADP+ <=> (R)-3-Hydroxy-3-methyl-2-oxopentanoate + NADPH + H+ (R05068, EC 1.1.1.86). Catalysed by ketol-acid reductoisomerase: YG5714_0707, YG5714_1559.
9. (R)-2,3-Dihydroxy-3-methylpentanoate <=> (S)-3-Methyl-2-oxopentanoic acid. (R)-2,3-Dihydroxy-3-methylpentanoate <=> (S)-3-Methyl-2-oxopentanoic acid + H2O (R05070, EC 4.2.1.9). Catalysed by dihydroxy-acid dehydratase: YG5714_2395.
10. (S)-3-Methyl-2-oxopentanoic acid <=> L-Isoleucine. Reaction R02199. No gene is listed for this step.

## Glycolysis (Embden-Meyerhof pathway), glucose => pyruvate (module M00001, partly present)
1. alpha-D-Glucose <=> alpha-D-Glucose 6-phosphate. Reaction R01786 or R02189 or R09085. No gene is listed for this step.
2. alpha-D-Glucose 6-phosphate <=> D-Fructose 6-phosphate (R13199, EC 5.3.1.9). Catalysed by glucose/mannose-6-phosphate isomerase: YG5714_0094.
3. D-Fructose 6-phosphate <=> D-Fructose 1,6-bisphosphate. Reaction R00756 or R05805. No gene is listed for this step.
4. D-Fructose 1,6-bisphosphate <=> Glycerone phosphate + D-Glyceraldehyde 3-phosphate. Reaction R01068 (YG5714_1931, YG5714_2265), as in step 7 of module M00003.
5. Glycerone phosphate <=> D-Glyceraldehyde 3-phosphate. Reaction R01015 (YG5714_2898), as in step 6 of module M00003.
6. D-Glyceraldehyde 3-phosphate <=> 3-Phospho-D-glyceroyl phosphate. Reaction R01061 (YG5714_1585), as in step 5 of module M00003. Alternatively: Reaction R01063 (YG5714_1585), as in step 5 of module M00003.
7. 3-Phospho-D-glyceroyl phosphate <=> 3-Phospho-D-glycerate. Reaction R01512 (YG5714_1584), as in step 4 of module M00003.
8. 3-Phospho-D-glycerate <=> 2-Phospho-D-glycerate. Reaction R01518 (YG5714_0053, YG5714_1803), as in step 3 of module M00003.
9. 2-Phospho-D-glycerate <=> Phosphoenolpyruvate. Reaction R00658 (YG5714_1302), as in step 2 of module M00003.
10. Phosphoenolpyruvate <=> Pyruvate. ATP + Pyruvate <=> ADP + Phosphoenolpyruvate (R00200, EC 2.7.1.40). Catalysed by pyruvate kinase: YG5714_1227.

## Methionine biosynthesis, aspartate => homoserine => methionine (module M00017, partly present)
1. L-Aspartate <=> 4-Phospho-L-aspartate. Reaction R00480 (YG5714_1335), as in step 1 of module M00018.
2. 4-Phospho-L-aspartate <=> L-Aspartate 4-semialdehyde. Reaction R02291 (YG5714_1336), as in step 2 of module M00018.
3. L-Aspartate 4-semialdehyde <=> L-Homoserine. Reaction R01773 (YG5714_1483), as in step 3 of module M00018. Alternatively: Reaction R01775 (YG5714_1483), as in step 3 of module M00018.
4. L-Homoserine <=> O-Succinyl-L-homoserine. Reaction R01777. No gene is listed for this step.
5. O-Succinyl-L-homoserine <=> L-Cystathionine. O-Succinyl-L-homoserine + L-Cysteine <=> L-Cystathionine + Succinate (R03260, EC 2.5.1.48). Catalysed by cystathionine gamma-synthase: YG5714_0169.
6. From the product of step 3: L-Homoserine <=> O-Phospho-L-homoserine. Reaction R01771 (YG5714_0168), as in step 4 of module M00018.
7. O-Phospho-L-homoserine <=> L-Cystathionine. Reaction R13363. No gene is listed for this step.
8. L-Cystathionine <=> L-Homocysteine. Reaction R01286. No gene is listed for this step.
9. L-Homocysteine <=> L-Methionine. 5-Methyltetrahydropteroyltri-L-glutamate + L-Homocysteine <=> Tetrahydropteroyltri-L-glutamate + L-Methionine (R04405, EC 2.1.1.14). Catalysed by 5-methyltetrahydropteroyltriglutamate--homocysteine methyltransferase: YG5714_1812, YG5714_1813.

## C5 isoprenoid biosynthesis, mevalonate pathway, archaea (module M00849, partly present)
1. Acetyl-CoA <=> Acetoacetyl-CoA. Reaction R00238 (YG5714_0177, YG5714_0817, YG5714_1016, YG5714_1017, YG5714_1590, YG5714_2586, YG5714_2791, YG5714_2863, YG5714_0290), as in step 16 of module M00375.
2. Acetoacetyl-CoA + Acetyl-CoA <=> (S)-3-Hydroxy-3-methylglutaryl-CoA. Reaction R01978 (YG5714_1591), as in step 2 of module M00095.
3. (S)-3-Hydroxy-3-methylglutaryl-CoA <=> (R)-Mevalonate. Reaction R02082 (YG5714_1588), as in step 3 of module M00095.
4. (R)-Mevalonate <=> (R)-5-Phosphomevalonate. Reaction R02245 (YG5714_1838), as in step 4 of module M00095.
5. (R)-5-Phosphomevalonate <=> trans-Anhydromevalonate 5-phosphate. Reaction R12894. No gene is listed for this step.
6. trans-Anhydromevalonate 5-phosphate <=> Isopentenyl phosphate. trans-Anhydromevalonate 5-phosphate <=> Isopentenyl phosphate + CO2 (R12895, EC 4.1.1.126). Catalysed by flavin prenyltransferase: YG5714_1785.
7. From the product of step 3: (R)-Mevalonate <=> (R)-Mevalonate 3-phosphate. Reaction R10779. No gene is listed for this step.
8. (R)-Mevalonate 3-phosphate <=> (R)-Mevalonate 3,5-bisphosphate. Reaction R10780. No gene is listed for this step.
9. (R)-Mevalonate 3,5-bisphosphate <=> Isopentenyl phosphate. Reaction R10781. No gene is listed for this step.
10. Isopentenyl phosphate <=> Isopentenyl diphosphate. ATP + Isopentenyl phosphate <=> ADP + Isopentenyl diphosphate (R10093, EC 2.7.4.26). Catalysed by isopentenyl phosphate kinase: YG5714_2182.
11. Isopentenyl diphosphate <=> Dimethylallyl diphosphate. Reaction R01123 (YG5714_2183), as in step 7 of module M00095.

## Siroheme biosynthesis, glutamyl-tRNA => siroheme (module M00846, partly present)
1. L-Glutamyl-tRNA(Glu) <=> (S)-4-Amino-5-oxopentanoate. L-Glutamyl-tRNA(Glu) + NADPH + H+ <=> (S)-4-Amino-5-oxopentanoate + tRNA(Glu) + NADP+ (R04109, EC 1.2.1.70). Catalysed by glutamyl-tRNA reductase: YG5714_2077.
